Cardiolipin Biosynthesis CL(18:4(6Z,9Z,12Z,15Z)/14:0/20:4(5Z,8Z,11Z,14Z)/20:3(11Z,14Z,17Z)) (SMP0218985)

Organism: Homo sapiens
Category: Metabolic

Summary
Cardiolipin (CL) is an important component of the inner mitochondrial membrane where it constitutes about 20% of the total lipid composition. It is essential for the optimal function of numerous enzymes that are involved in mitochondrial energy metabolism (Wikipedia). Cardiolipin biosynthesis occurs mainly in the mitochondria, but there also exists an alternative synthesis route for CDP-diacylglycerol that takes place in the endoplasmic reticulum. This second route may supplement this pathway. All membrane-localized enzymes are coloured dark green in the image. First, dihydroxyacetone phosphate (or glycerone phosphate) from glycolysis is used by the cytosolic enzyme glycerol-3-phosphate dehydrogenase [NAD(+)] to synthesize sn-glycerol 3-phosphate. Second, the mitochondrial outer membrane enzyme glycerol-3-phosphate acyltransferase esterifies an acyl-group to the sn-1 position of sn-glycerol 3-phosphate to form 1-acyl-sn-glycerol 3-phosphate (lysophosphatidic acid or LPA). Third, the enzyme 1-acyl-sn-glycerol-3-phosphate acyltransferase converts LPA into phosphatidic acid (PA or 1,2-diacyl-sn-glycerol 3-phosphate) by esterifying an acyl-group to the sn-2 position of the glycerol backbone. PA is then transferred to the inner mitochondrial membrane to continue cardiolipin synthesis. Fourth, magnesium-dependent phosphatidate cytidylyltransferase catalyzes the conversion of PA into CDP-diacylglycerol. Fifth, CDP-diacylglycerol--glycerol-3-phosphate 3-phosphatidyltransferase synthesizes phosphatidylglycerophosphate (PGP). Sixth, phosphatidylglycerophosphatase and protein-tyrosine phosphatase dephosphorylates PGP to form phosphatidylglycerol (PG). Last, cardiolipin synthase catalyzes the synthesis of cardiolipin by transferring a phosphatidyl group from a second CDP-diacylglycerol to PG. It requires a divalent metal cation cofactor.

Proteins
Glycerol-3-phosphate dehydrogenase [NAD(+)], cytoplasmic (GPD1, P21695); 1-Acyl-sn-glycerol-3-phosphate acyltransferase epsilon (AGPAT5, Q9NUQ2); Phosphatidate cytidylyltransferase 2 (CDS2, O95674); CDP-diacylglycerol--glycerol-3-phosphate 3-phosphatidyltransferase, mitochondrial (PGS1, Q32NB8); Phosphatidylglycerophosphatase and protein-tyrosine phosphatase 1 (PTPMT1, Q8WUK0); Cardiolipin synthase (CRLS1, Q9UJA2); Glycerol-3-phosphate acyltransferase

Genes in the diagram
GPAM

Metabolites
Coenzyme A; Cytidine monophosphate; Cytidine triphosphate; Dihydroxyacetone phosphate; Glycerol 3-phosphate; Hydrogen Ion; LysoPA(18:4(6Z,9Z,12Z,15Z)/0:0); NAD; NADH; PA(18:4(6Z,9Z,12Z,15Z)/14:0); PG(16:0/16:0); Phosphate; Pyrophosphate; Stearidonoyl-CoA; Tetradecanoyl-CoA ; Water

Reactions among these elements
1. Dihydroxyacetone phosphate + NADH => Glycerol 3-phosphate + NAD; enzyme: Glycerol-3-phosphate dehydrogenase [NAD(+)], cytoplasmic (GPD1)
2. Stearidonoyl-CoA + Glycerol 3-phosphate => Coenzyme A + LysoPA(18:4(6Z,9Z,12Z,15Z)/0:0); enzyme: Glycerol-3-phosphate acyltransferase (GPAM)

References
PMID 16678169, PMID 21173190, PMID 22409430, PMID 18238778, PMID 16460752, PMID 24549054, PMID 7772607, PMID 14702039, PMID 17974005